Peptidoglycan biosynthesis in Salmonella enterica subsp. enterica serovar Typhimurium str. LT2
Subsystem of Salmonella_typhimurium_LT2_SEED_model (yw595/SEED), a genome-scale metabolic model of Salmonella enterica subsp. enterica serovar Typhimurium str. LT2. It holds 6 reactions and 4 genes.
The model file names no subsystems; reactions are grouped by the subsystem or pathway that their identifiers have in BiGG, VMH, KEGG or MetaCyc, so a group may be only a fragment of its pathway.

reaction | equation | compartment | EC | gene rule | PMID
rxn03901: Undecaprenyl-diphosphate phosphohydrolase | H2O + Bactoprenyl diphosphate -> Phosphate + H+ + Undecaprenylphosphate | cytosol | 3.6.1.27 | peg.3096 | -
rxn03904: UDPMurAc(oyl-L-Ala-D-gamma-Glu-L-Lys-D-Ala-D-Ala):undecaprenyl- | Undecaprenylphosphate + UDP-N-acetylmuramoyl-L-alanyl-D-glutamyl-6-carboxy-L-lysyl-D-alanyl- D-alanine <-> UMP + Undecaprenyl-diphospho-N-acetylmuramoyl-L-alanyl-D-glutamyl-meso-2-6-diaminopimeloyl-D-alanyl-D-alanine | cytosol | 2.7.8.13 | peg.123 | -
rxn03903: UDPMurAc(oyl-L-Ala-D-gamma-Glu-L-Lys-D-Ala-D-Ala):undecaprenyl- | Undecaprenylphosphate + UDPMurAc(oyl-L-Ala-D-gamma-Glu-L-Lys-D-Ala-D-Ala) <-> UMP + MurAc(oyl-L-Ala-D-gamma-Glu-L-Lys-D-Ala-D-Ala)-diphospho- undecaprenol | cytosol | 2.7.8.13 | peg.123 | -
rxn03933: UDP-N-acetylglucosamine-N-acetylmuramyl-(pentapeptide)pyrophosphoryl-undecaprenol N-acetylglucosamine transferase | UDP-N-acetylglucosamine + MurAc(oyl-L-Ala-D-gamma-Glu-L-Lys-D-Ala-D-Ala)-diphospho- undecaprenol <-> UDP + Undecaprenyl-diphospho-N-acetylmuramoyl-(N-acetylglucosamine)-L-alanyl-gamma-D-glutamyl-L-lysyl-D-alanyl-D-alanine | cytosol | 2.4.1.227 | peg.126 | -
rxn03407: Undecaprenyl-diphospho-N-acetylmuramoyl-(N-acetylglucosamine)- | ATP + NH3 + Undecaprenyl-diphospho-N-acetylmuramoyl-(N-acetylglucosamine)-L-alanyl-gamma-D-glutamyl-L-lysyl-D-alanyl-D-alanine -> ADP + Phosphate + H+ + Undecaprenyl-diphospho-N-acetylmuramoyl-(N-acetylglucosamine)-L-alanyl-D-isoglutaminyl-L-lysyl-D-alanyl-D-alanine | cytosol | 6.3.1.2 | peg.3860 | -
rxn03408: UDP-N-acetylglucosamine-N-acetylmuramyl-(pentapeptide)pyrophosphoryl-undecaprenol N-acetylglucosamine transferase | UDP-N-acetylglucosamine + Undecaprenyl-diphospho-N-acetylmuramoyl-L-alanyl-D-glutamyl-meso-2-6-diaminopimeloyl-D-alanyl-D-alanine <-> UDP + Undecaprenyl-diphospho-N-acetylmuramoyl--N-acetylglucosamine-L-ala-D-glu-meso-2-6-diaminopimeloyl-D-ala-D-ala | cytosol | 2.4.1.227 | peg.126 | -

Genes: peg.3860, peg.123, peg.3096, peg.126